Urea cycle in Streptococcus agalactiae CCUG 44074
Subsystem of AGORA2 Streptococcus agalactiae CCUG 44074, a genome-scale metabolic model of Streptococcus agalactiae CCUG 44074, version 2.01. It holds 5 reactions and 5 genes.

1. L-Glutamate 5-Semialdehyde Dehydratase (Spontaneous)
   L-Glutamate 5-semialdehyde -> 1-Pyrroline-5-carboxylate + H2O + H+  (cytosol)

2. Glycine Amidinotransferase, Cytosolic, EC 2.1.4.1
   L-arginine + Glycine <-> guanidinoacetic acid + Ornithine  (cytosol)
   Genes: SAG0069_RS113020 or SAG0069_RS111555 or fsa

3. ornithine carbamoyltransferase, EC 2.1.3.3
   Carbamoyl phosphate + Ornithine <-> L-citrulline + H+ + phosphate  (cytosol)
   Genes: 1105262.3.274_21.peg or 1105262.3.313_21.peg

4. Ornithine Decarboxylase, EC 4.1.1.17
   H+ + Ornithine -> CO2 + Putrescine  (cytosol)

5. Spermidine Synthase, EC 2.5.1.16
   S-Adenosylmethioninamine + Putrescine -> 5-Methylthioadenosine + H+ + Spermidine  (cytosol)